Tyrosine metabolism in Homo sapiens
Subsystem of model (SysBioChalmers/EnzymeConstrained_humanModels), a genome-scale metabolic model of Homo sapiens. It holds 24 reactions and 15 genes.

- formaldehyde + GSH <=> hydroxymethylglutathione in the cytosol. HMR_3935 (EC 4.4.1.22), encoded by HMGCL.
- H+ + phenylalanine => CO2 + phenethylamine in the cytosol. HMR_4681 (EC 4.1.1.28), encoded by DDC.
- H2O + O2 + phenethylamine => H+ + H2O2 + NH3 + phenylacetaldehyde in the cytosol. HMR_4682 (EC 1.4.3.4, 1.4.3.21), encoded by MAOA.
- H2O + NAD+ + phenylacetaldehyde => 2 H+ + NADH + phenylacetate in the cytosol. HMR_4683 (EC 1.2.1.5, 1.2.1.39), encoded by ALDH3B1 or ALDH1A3. PMID 15230339.
- 2 H+ + NADPH + phenylacetate <=> H2O + NADP+ + phenylacetaldehyde in the cytosol. HMR_4686 (EC 1.2.1.5), encoded by ALDH3B1 or ALDH1A3. PMID 17379813, 18621017.
- homogentisate + NADPH + O2 => CO2 + gentisate aldehyde + H+ + H2O + NADP+ in the cytosol. HMR 4702 (EC 4.1.1.-), no gene assigned.
- gentisate aldehyde + H2O + NAD+ => 2,5-dihydroxybenzoate + 2 H+ + NADH in the cytosol. HMR_4703 (EC 1.2.1.29), encoded by AOX1. PMID 11569919, 16143537.
- gentisate aldehyde + H2O + O2 => 2,5-dihydroxybenzoate + H+ + H2O2 in the cytosol. HMR_4704 (EC 1.2.3.1), encoded by AOX1. PMID 11569919, 16143537.
- dopamine + PAPS => dopamine-3-O-sulfate + H+ + PAP in the cytosol. HMR_7689 (EC 2.8.2.1), encoded by SULT1A1 or SULT1A3.
- noradrenaline + PAPS => H+ + norepinephrine sulfate + PAP in the cytosol. HMR_8094, encoded by SULT1A3.
- formaldehyde + GSH + NAD+ <=> formylglutathione + H+ + NADH in the cytosol. HMR_8530 (EC 1.1.1.1), encoded by ADH5.
- PAPS + triiodothyronine => 3,5,3-triiodothyronine-4-sulfate + H+ + PAP in the cytosol. HMR_8534 (EC 2.8.2.1), encoded by SULT1A1 or SULT1A3.
- PAPS + tyramine => H+ + PAP + tyramine-O-sulfate in the cytosol. HMR_8535 (EC 2.8.2.1), encoded by SULT1A1 or SULT1A3.
- H+ + L-dopachrome + NADH <=> 2-carboxy-2,3-dihydro-5,6-dihydroxyindole + NAD+ in the cytosol. RE3198, no gene assigned. PMID 11744399.
- 3-O-methyldopa + AKG <=> glutamate + Vanilpyruvic Acid in the cytosol. Formation of Vanilpyruvic Acid from Vanilalanine (EC 2.6.1.2), encoded by GPT2.
- dopamine + PAPS => H+ + PAP + Dopamine 4-O-Sulphate in the cytosol. Dopamine 4-O-Sulfotransferase (EC 2.8.2.1), encoded by SULT1A1 or SULT1A3. PMID 23683503.
- dopamine + UDP-glucuronate => H+ + UDP + Dopamine-4-O-Glucuronide in the cytosol. Dopamine 4-O-Glucuronidation (EC 2.4.1.17), encoded by (CHPF and CHSY1) or CSGALNACT2. PMID 19116261.
- dopamine + UDP-glucuronate => H+ + UDP + Dopamine-3-O-Glucuronide in the cytosol. Dopamine 3-O-Glucuronidation (EC 2.4.1.17), encoded by (CHPF and CHSY1) or CSGALNACT2. PMID 23683503.
- 3,4-dihydroxyphenylacetaldehyde + H+ + NADPH => NADP+ + 3,4-Dihydroxyphenylethanol in the cytosol. 3, 4-Dihydroxyphenylethanol:NADP+ Reductase (EC 1.1.1.2), encoded by AKR1A1. PMID 10797558.
- H2O + NAD+ + phenylacetaldehyde => 2 H+ + NADH + phenylacetate in the mitochondria. HMR_4685 (EC 1.2.1.5, 1.2.1.39), encoded by ALDH3B1 or ALDH1A3. PMID 15230339.
- 2 H+ + NADPH + phenylacetate <=> H2O + NADP+ + phenylacetaldehyde in the mitochondria. HMR_4687 (EC 1.2.1.5), encoded by ALDH3B1 or ALDH1A3. PMID 17379813, 18621017.
- leukoaminochrome + O2 => H2O2 + 2,3-Dihydro-1H-Indole-5,6-Dione in the cytosol. Leukoaminochrome Autoxidation, no gene assigned. PMID 22966478.
- H+ + NADPH + 2,3-Dihydro-1H-Indole-5,6-Dione => leukoaminochrome + NADP+ in the cytosol. Dt-Diaphorase: NADP Quinone Oxireductase, encoded by NQO1. PMID 22966478.
- H+ + NADH + 2,3-Dihydro-1H-Indole-5,6-Dione => leukoaminochrome + NAD+ in the cytosol. Dt-Diaphorase: NAD Quinone Oxireductase, encoded by NQO1. PMID 22966478.

Genes: HMGCL, DDC, MAOA, ALDH3B1, ALDH1A3, AOX1, SULT1A1, SULT1A3, ADH5, GPT2, CHPF, CHSY1, CSGALNACT2, AKR1A1, NQO1